A KEGG organism pathway
Organism: Rickettsia endosymbiont of Culicoides impunctatus (Prokaryotes > Bacteria > Alphaproteobacteria > Rickettsia)
Projected from a reference pathway through KEGG orthologs, so not all of it need apply to this organism.
Only part of this genome's gene assignments is listed here.

[Genes]
  pnp (LF885_02165): polyribonucleotide nucleotidyltransferase [K00962; EC 2.7.7.8]
  rho (LF885_04155): transcription termination factor Rho [K03628]
  dnaK (LF885_03080): molecular chaperone DnaK [K04043]
  groL (LF885_03295): chaperonin GroEL [K04077; EC 5.6.1.7]

The pathway described above: RNA degradation - Rickettsia endosymbiont of Culicoides impunctatus
KEGG pathway rem03018
Class: Genetic Information Processing > Folding, sorting and degradation
